KBase model GCF_000318015.1: Alanine, aspartate and glutamate metabolism
Organism: Bordetella bronchiseptica 253
14 reactions and 22 genes.
The model file names no subsystems; reactions are grouped by the subsystem or pathway that their identifiers have in BiGG, VMH, KEGG or MetaCyc, so a group may be only a fragment of its pathway.

1. (S)-1-pyrroline-5-carboxylate:NAD+ oxidoreductase (rxn00503_c0), EC 1.5.1.12
   2 H2O + NAD + 1-Pyrroline-5-carboxylate ⇌ NADH + L-Glutamate + H+  (cytosol)
   Genes: BN112_1492
   KEGG R00707

2. L-glutamine:D-fructose-6-phosphate isomerase (deaminating) (rxn00555_c0), EC 2.6.1.16
   L-Glutamine + D-fructose-6-phosphate ⇌ L-Glutamate + D-Glucosamine phosphate  (cytosol)
   Genes: BN112_3620
   KEGG R00768

3. L-Glutamate:NAD+ oxidoreductase (deaminating) (rxn00182_c0), EC 1.4.1.2, 1.4.1.3, 1.4.1.4
   H2O + NAD + L-Glutamate ⇌ NADH + NH3 + 2-Oxoglutarate + H+  (cytosol)
   Genes: BN112_0462
   KEGG R00243

4. 4-Aminobutanoate:2-oxoglutarate aminotransferase (rxn01204_c0), EC 2.6.1.19
   2-Oxoglutarate + GABA ⇌ L-Glutamate + 4-Oxobutanoate  (cytosol)
   Genes: BN112_1635
   KEGG R01648

5. L-Glutamate:ammonia ligase (ADP-forming) (rxn00187_c0), EC 6.3.1.2
   ATP + NH3 + L-Glutamate → ADP + Phosphate + L-Glutamine + H+  (cytosol)
   Genes: BN112_0756
   KEGG R00253

6. L-aspartate:L-glutamine amido-ligase (AMP-forming) (rxn00416_c0), EC 6.3.5.4
   H2O + ATP + L-Aspartate + L-Glutamine → PPi + AMP + L-Glutamate + 2 H+ + L-Asparagine  (cytosol)
   Genes: BN112_3288 and BN112_3275 and BN112_2562
   KEGG R00578

7. L-Glutamate:NADP+ oxidoreductase (deaminating) (rxn00184_c0), EC 1.4.1.3, 1.4.1.4
   H2O + NADP + L-Glutamate ⇌ NADPH + NH3 + 2-Oxoglutarate + H+  (cytosol)
   Genes: BN112_3887 and BN112_0462
   KEGG R00248

8. L-Aspartate:2-oxoglutarate aminotransferase (rxn00260_c0), EC 2.6.1.1
   2-Oxoglutarate + L-Aspartate ⇌ L-Glutamate + Oxaloacetate  (cytosol)
   Genes: BN112_3700 and BN112_1109 and BN112_2402 and BN112_3413 and BN112_4794
   KEGG R00355

9. L-glutamate 1-carboxy-lyase (4-aminobutanoate-forming) (rxn00194_c0), EC 4.1.1.15
   L-Glutamate + H+ → CO2 + GABA  (cytosol)
   Genes: BN112_0474
   KEGG R00261

10. L-Glutamate:NADP+ oxidoreductase (transaminating) (rxn00085_c0), EC 1.4.1.13
   NADP + 2 L-Glutamate ⇌ NADPH + 2-Oxoglutarate + L-Glutamine + H+  (cytosol)
   Genes: BN112_3590 and BN112_3589
   KEGG R00114

11. L-Glutamine amidohydrolase (rxn00189_c0), EC 3.5.1.2, 3.5.1.38, 6.3.5.4
   H2O + L-Glutamine → NH3 + L-Glutamate  (cytosol)
   Genes: BN112_0326
   KEGG R00256

12. L-Asparagine amidohydrolase (rxn00342_c0), EC 3.5.1.1, 3.5.1.38
   H2O + L-Asparagine → NH3 + L-Aspartate  (cytosol)
   Genes: BN112_3406
   KEGG R00485

13. L-Citrulline:L-aspartate ligase (AMP-forming) (rxn01434_c0), EC 6.3.4.5
   ATP + L-Aspartate + Citrulline ⇌ PPi + AMP + 2 H+ + L-Argininosuccinate  (cytosol)
   Genes: BN112_1529
   KEGG R01954

14. 2-(Nomega-L-arginino)succinate arginine-lyase (fumarate-forming) (rxn00802_c0), EC 4.3.2.1
   L-Argininosuccinate ⇌ L-Arginine + Fumarate  (cytosol)
   Genes: BN112_4546 and BN112_0324
   KEGG R01086

Genes: BN112_3288, BN112_3275, BN112_2562, BN112_4546, BN112_0324, BN112_3620, BN112_1492, BN112_0462, BN112_1635, BN112_0756, BN112_0326, BN112_3887, BN112_3700, BN112_1109, BN112_2402, BN112_3413, BN112_4794, BN112_0474, BN112_1529, BN112_3590, BN112_3589, BN112_3406